1261069.4 (emmamglass/Gardnerella_Pangenome): Amino sugar and nucleotide sugar metabolism
Organism: Gardnerella vaginalis JCP8481A
9 reactions and 7 genes.
The model file names no subsystems; reactions are grouped by the subsystem or pathway that their identifiers have in BiGG, VMH, KEGG or MetaCyc, so a group may be only a fragment of its pathway.
Gene identifiers with a prefix, such as gva:HMPREF0424_1148, appear to be sequence matches in KEGG and can belong to other species.

- D-Glucosamine phosphate <=> D-Glucosamine1-phosphate in the cytosol. Phosphoglucosamine Mutase (EC 5.4.2.10), encoded by gva:HMPREF0424_1148.
- Acetyl-CoA + D-Glucosamine1-phosphate => CoA + H+ + N-Acetyl-D-glucosamine1-phosphate in the cytosol. Glucosamine-1-Phosphate N-Acetyltransferase (EC 2.3.1.157), encoded by gva:HMPREF0424_1013.
- UTP + N-Acetyl-D-glucosamine1-phosphate <=> UDP-N-acetylglucosamine + PPi in the cytosol. Udp-N-Acetylglucosamine Diphosphorylase (EC 2.7.7.23), encoded by gva:HMPREF0424_1013.
- Phosphoenolpyruvate + UDP-N-acetylglucosamine => UDP-N-acetylglucosamine enolpyruvate + Phosphate in the cytosol. Phosphoenolpyruvate:Udp-N-Acetyl-D-Glucosamine 1-Carboxyvinyl-Transferase (EC 2.5.1.7), encoded by bcv:Bcav_3260 or gva:HMPREF0424_0206.
- NADP + UDP-MurNAc <=> NADPH + H+ + UDP-N-acetylglucosamine enolpyruvate in the cytosol. UDP-N-acetylmuramate:NADP+ oxidoreductase (EC 1.1.1.158, 1.3.1.98), encoded by gva:HMPREF0424_0240.
- UDP-MurNAc + NAD <=> NADH + H+ + UDP-N-acetylglucosamine enolpyruvate in the cytosol. UDP-N-acetylmuramate:NADP+ oxidoreductase (EC 1.1.1.158, 1.3.1.98), encoded by gva:HMPREF0424_0240.
- H2O <=> N-Acetyl-D-glucosaminide in the cytosol. [1,4-(N-Acetyl-beta-D-glucosaminyl)]n glycanohydrolase (EC 3.2.1.14), encoded by roc:HF520_08005.
- H2O => N-Acetyl-beta-D-glucosamine in the cytosol. [1,4-(N-Acetyl-beta-D-glucosaminyl)]n glycanohydrolase (EC 3.2.1.14), encoded by roc:HF520_08005.
- Chitobiose + H2O <=> 2 N-Acetyl-beta-D-glucosamine in the cytosol. chitobiose N-acetylglucosaminohydrolase (EC 3.2.1.52), encoded by rim:ROI_35740.